SQUALENE AND CHOLESTEROL SYNTHESIS in an organism or community that the file does not name
Subsystem of AUG15_reduced_model_CF_ZeLa_P6_Bio144 (LewisLabUCSD/iCHO3K), a genome-scale metabolic model of an organism or community that the file does not name. It holds 5 reactions and 5 genes.

- H+ + NADPH + desmosterol; 3beta-cholesta-5,24-dien-3-ol => NADP+ + chsterol c in the endoplasmic reticulum. Desmosterol Reductase, encoded by Dhcr24.
- 2 H+ + 2 NADPH + hydroxymethylglutaryl coa c27h39n7o20p3s <=> 2 NADP+ + CoA + (r)-mevalonate; 3,5-dihydroxy-3-methylvaleric acid in the cytosol. Hydroxymethylglutaryl CoA reductase (ir) in cytosol, encoded by Hmgcr.
- atp c10h12n5o13p3 + (r)-mevalonate; 3,5-dihydroxy-3-methylvaleric acid => H+ + adp c10h12n5o10p2 + r 5 phosphomevalonate c6h10o7p in the cytosol. mevalonate kinase (atp) cytosol, encoded by Mvk.
- atp c10h12n5o13p3 + r 5 phosphomevalonate c6h10o7p => adp c10h12n5o10p2 + r 5 diphosphomevalonate c6h10o10p2 in the cytosol. phosphomevalonate kinase, cytosol, encoded by Pmvk.
- atp c10h12n5o13p3 + r 5 diphosphomevalonate c6h10o10p2 => co2 + phosphate + adp c10h12n5o10p2 + isopentenyl diphosphate in the cytosol. diphosphomevalonate decarboxylase, cytosol, encoded by Mvd.

Genes: Mvd, Dhcr24, Hmgcr, Mvk, Pmvk